Tropane, piperidine and pyridine alkaloid biosynthesis in Helicobacter pylori (strain 52)
Subsystem of Path2Models BMID000000142835, a genome-scale metabolic model of Helicobacter pylori (strain 52). It holds 2 reactions and 1 gene.
The model assigns no subsystems; reactions are grouped by the KEGG pathway of their KEGG reaction, so a group may be only a fragment of its pathway. Arrows are two-way because the pipeline did not curate directions.

reaction | equation | compartment | EC | gene rule | PMID
L-Phenylalanine:2-oxoglutarate aminotransferase | 2-oxoglutarate + L-phenylalanine <=> keto-phenylpyruvate + L-glutamate | intracellular | 2.6.1.1, 2.6.1.24, 2.6.1.42, 2.6.1.5, 2.6.1.57, 2.6.1.58, 2.6.1.60, 2.6.1.7, 2.6.1.9 | HPKB_0674 | -
L-phenylalanine:pyruvate aminotransferase | pyruvate + L-phenylalanine <=> keto-phenylpyruvate + L-alanine zwitterion | intracellular | 2.6.1.58 | HPKB_0674 | -